creatinine degradation II in Roseicyclus elongatus
Subsystem of Roseibacterium-elongatum (paromita98/RECONSTRUCTION-OF-GENOME-SCALE-METABOLIC-MODEL), a genome-scale metabolic model of Roseicyclus elongatus. It holds 3 reactions and 2 genes.

- H2O + O2 + Sarcosine → H2O2 + Glycine + Formaldehyde in the cytosol. Sarcosine:oxygen oxidoreductase (demethylating) (EC 1.5.3.1), no gene assigned. KEGG R00610; MetaNetX MNXR104272.
- H2O + H+ + Creatinine → NH3 + N-Methylhydantoin in the cytosol. Creatinine iminohydrolase (EC 3.5.4.21), encoded by NZ_CP004372_1_2244049_2242805. KEGG R02922; MetaNetX MNXR107828.
- 2 H2O + ATP + N-Methylhydantoin → Phosphate + 2 H+ + ADP + N-Carbamoylsarcosine in the cytosol. N-Methylimidazolidine-2,4-dione amidohydrolase (ATP-hydrolysing) (EC 3.5.2.14), encoded by NZ_CP004372_1_983153_985168. KEGG R03187; MetaNetX MNXR108009.